Folate biosynthesis in Pseudomonas aeruginosa
Subsystem of Pseudomonas_aeruginosa_M37351_SEED_model (liaochen1988/Source_code_for_Pseudomonas_Metabolomics_Paper), a genome-scale metabolic model of Pseudomonas aeruginosa. It holds 13 reactions and 13 genes.
The model file names no subsystems; reactions are grouped by the subsystem or pathway that their identifiers have in BiGG, VMH, KEGG or MetaCyc, so a group may be only a fragment of its pathway.

- L-Glutamine + Chorismate ⇌ L-Glutamate + ADC in the cytosol_0. chorismate:L-glutamine aminotransferase (EC 2.6.1.85), encoded by fig|287.6623.peg.752 or fig|287.6623.peg.752 or fig|287.6623.peg.2769.
- ATP + L-Glutamate + Dihydropteroate → ADP + Phosphate + H+ + Dihydrofolate in the cytosol_0. 7,8-dihydropteroate:L-glutamate ligase (ADP-forming) (EC 6.3.2.12, 6.3.2.17), encoded by fig|287.6623.peg.4533 and fig|287.6623.peg.4533.
- ATP + L-Glutamate + Tetrahydrofolate → ADP + Phosphate + H+ + THF-L-glutamate in the cytosol_0. Tetrahydrofolate:L-glutamate gamma-ligase (ADP-forming) (EC 6.3.2.17), encoded by fig|287.6623.peg.4533 and fig|287.6623.peg.4533.
- ADC → Pyruvate + H+ + ABEE in the cytosol_0. 4-amino-4-deoxychorismate pyruvate-lyase (EC 4.1.3.38), encoded by fig|287.6623.peg.4381.
- ABEE + 2-Amino-4-hydroxy-6-hydroxymethyl-7-8-dihydropteridinediphosphate → PPi + H+ + Dihydropteroate in the cytosol_0. 2 amino 4 hydroxy 6 hydroxymethyl 7 8 dihydropteridine diphosphate 4 aminobenzoate 2 amino 4 hydroxydihydropteridine 6 methenyltransferase (EC 2.5.1.15), encoded by fig|287.6623.peg.5702 or fig|287.6623.peg.4584.
- ABEE + 6-hydroxymethyl dihydropterin ⇌ H2O + Dihydropteroate in the cytosol_0. 2 amino 4 hydroxy 6 hydroxymethyl 7 8 dihydropteridine 4 aminobenzoate 2 amino 4 hydroxydihydropteridine 6 methenyltransferase (EC 2.5.1.15), encoded by fig|287.6623.peg.5702 or fig|287.6623.peg.4584.
- H2O + GTP → Formamidopyrimidine nucleoside triphosphate in the cytosol_0. GTP 8 9 hydrolase (EC 3.5.4.16), encoded by (fig|287.6623.peg.4904 or fig|287.6623.peg.2681) or fig|287.6623.peg.6531.
- H2O + Formamidopyrimidine nucleoside triphosphate ⇌ Formate + H+ + 2,5-Diaminopyrimidine nucleoside triphosphate in the cytosol_0. formamidopyrimidine nucleoside triphosphate amidohydrolase (EC 3.5.4.16), encoded by (fig|287.6623.peg.4904 or fig|287.6623.peg.2681) or fig|287.6623.peg.6531.
- 2,5-Diaminopyrimidine nucleoside triphosphate ⇌ 2,5-Diamino-6-(5'-triphosphoryl-3',4'-trihydroxy-2'-oxopentyl)- amino-4-oxopyrimidine in the cytosol_0. 2 5 Diaminopyrimidine nucleoside triphosphate mutase (EC 3.5.4.16), encoded by (fig|287.6623.peg.4904 or fig|287.6623.peg.2681) or fig|287.6623.peg.6531.
- 2,5-Diamino-6-(5'-triphosphoryl-3',4'-trihydroxy-2'-oxopentyl)- amino-4-oxopyrimidine → H2O + 7,8-Dihydroneopterin 3'-triphosphate in the cytosol_0. 2 Amino 4 hydroxy 6 erythro 1 2 3 trihydroxypropyl dihydropteridine triphosphate hydrolase (EC 3.5.4.16), encoded by (fig|287.6623.peg.4904 or fig|287.6623.peg.2681) or fig|287.6623.peg.6531.
- 3 H2O + 7,8-Dihydroneopterin 3'-triphosphate → 3 Phosphate + 3 H+ + Dihydroneopterin in the cytosol_0. 2 Amino 4 hydroxy 6 erythro 1 2 3 trihydroxypropyl dihydropteridine triphosphate phosphohydrolase alkaline optimum (EC 3.1.3.1), encoded by fig|287.6623.peg.4751.
- Dihydroneopterin ⇌ Glycolaldehyde + 6-hydroxymethyl dihydropterin in the cytosol_0. 2 amino 4 hydroxy 6 D erythro 1 2 3 trihydroxypropyl 7 8 dihydropteridine glycolaldehyde lyase (EC 4.1.2.25), encoded by fig|287.6623.peg.687.
- ATP + 6-hydroxymethyl dihydropterin ⇌ AMP + H+ + 2-Amino-4-hydroxy-6-hydroxymethyl-7-8-dihydropteridinediphosphate in the cytosol_0. ATP 2 amino 4 hydroxy 6 hydroxymethyl 7 8 dihydropteridine 6 pyrophosphotransferase (EC 2.7.6.3), encoded by fig|287.6623.peg.688 or fig|287.6623.peg.5679.

Genes: fig|287.6623.peg.5702, fig|287.6623.peg.4584, fig|287.6623.peg.687, fig|287.6623.peg.4904, fig|287.6623.peg.2681, fig|287.6623.peg.6531, fig|287.6623.peg.688, fig|287.6623.peg.5679, fig|287.6623.peg.4751, fig|287.6623.peg.4381, fig|287.6623.peg.752, fig|287.6623.peg.2769, fig|287.6623.peg.4533